One subsystem of AGORA2 Acinetobacter baumannii AC30, a genome-scale metabolic model of Acinetobacter baumannii AC30, version 2.01: 10 reactions and 16 genes.

- L-Aspartate 4-semialdehyde + Pyruvate <-> 4-hydroxy-tetrahydrodipicolinate + Water + proton in the cytosol. 4-hydroxy-tetrahydrodipicolinate synthase, encoded by 1224747.3.2335.peg or 1224747.3.3397.peg or 1224747.3.43.peg.
- 4-hydroxy-tetrahydrodipicolinate + proton + Nicotinamide adenine dinucleotide - reduced <-> Water + Nicotinamide adenine dinucleotide + 2,3,4,5-Tetrahydrodipicolinate in the cytosol. 4-hydroxy-tetrahydrodipicolinate reductase, encoded by 1224747.3.20.peg.
- Water + Succinyl-CoA + 2,3,4,5-Tetrahydrodipicolinate -> Coenzyme A + N-Succinyl-2-L-amino-6-oxoheptanedioate in the cytosol. tetrahydrodipicolinate succinylase (EC 2.3.1.117), encoded by 1224747.3.299.peg.
- 2-Oxoglutarate + N-Succinyl-LL-2,6-diaminoheptanedioate <-> L-glutamate + N-Succinyl-2-L-amino-6-oxoheptanedioate in the cytosol. succinyldiaminopimelate transaminase (EC 2.6.1.17), encoded by 1224747.3.3171_10.peg.
- 2-Oxoglutarate + N6-Acetyl-LL-2,6-diaminoheptanedioate <-> N Acetyl L 2 amino 6 oxopimelate + L-glutamate in the cytosol. Acetyl-L,L-diaminopimelate aminotransferase (EC 2.6.1.-), encoded by 1224747.3.2521.peg or 1224747.3.316.peg or 1224747.3.3544.peg.
- Water + N6-Acetyl-LL-2,6-diaminoheptanedioate <-> LL-2,6-Diaminoheptanedioate + Acetate in the cytosol. N-acetyl-L,L-diaminopimelate deacetylase (EC 3.5.1.47), encoded by 1224747.3.360_17.peg.
- LL-2,6-Diaminoheptanedioate <-> meso-2,6-Diaminoheptanedioate in the cytosol. diaminopimelate epimerase (EC 5.1.1.7), encoded by Acinetobacter_baumannii_AC30__.RAST.CDS.351.
- meso-2,6-Diaminoheptanedioate + proton -> Carbon dioxide + L-lysine in the cytosol. diaminopimelate decarboxylase (EC 4.1.1.20), encoded by 1224747.3.2233_21.peg or 1224747.3.3308_22.peg or 1224747.3.3663_22.peg.
- L-lysine <-> (3S)-3,6-Diaminohexanoate in the cytosol. Lysine 2,3-aminomutase (EC 5.4.3.2), encoded by Acinetobacter_baumannii_AC30__.RAST.CDS.2951.
- Water + N-Succinyl-LL-2,6-diaminoheptanedioate -> LL-2,6-Diaminoheptanedioate + Succinate in the cytosol. succinyl-diaminopimelate desuccinylase (EC 3.5.1.18), encoded by 1224747.3.401.peg.

Subsystem: Lysine metabolism